One subsystem of AGORA2 Bacillus mycoides AH603, a genome-scale metabolic model of Bacillus mycoides AH603, version 2.01: 10 reactions and 26 genes.

1. S-Alkyl-L-cysteine S-oxide alkyl-sulfenate-lyase
   S-Alkyl-L-cysteine S-oxide <-> 2-aminoacrylic acid + Alkyl sulfenate  (cytosol)
   Genes: WP_002067265.1 or BCERE0026_RS23220 or WP_002067947.1 or WP_016096107.1 or BCERE0026_RS20030

2. Adenosine phosphosulfate reductase (Menaquinol), EC 1.8.4.8
   Menaquinol 8 + Phosphoadenosine phosphosulfate -> 2 H+ + Menaquinone 8 + adenosine 3,5-bismonophosphate(4-) + Sulfite  (cytosol)
   Genes: 526990.3.3339_12.peg

3. Sulfite reductase (ferredoxin), EC 1.8.7.1
   3 Oxidized ferredoxin + 3 H2O + Hydrogen sulfide <-> 3 Reduced ferredoxin + 2 H+ + Sulfite  (cytosol)
   Genes: BCERE0026_RS06525
   MetaNetX MNXR84814

4. sulfite reductase (NADPH2), EC 1.8.1.2
   5 H+ + 3 NADPH + Sulfite -> 3 H2O + Hydrogen sulfide + 3 NADP+  (cytosol)
   Genes: 526990.3.857_15.peg

5. Thiosulfate thiol sulfurtransferase
   2 Reduced glutathione + thiosulfate(2-) <-> Oxidized glutathione + Hydrogen sulfide + Sulfite  (cytosol)
   Genes: WP_002067246.1 or WP_002015930.1 or BCERE0026_RS21130 or BCERE0026_RS20470 or WP_002034158.1
   MetaNetX MNXR84885

6. thiol-containing-reductant:hydroperoxide oxidoreductase
   2 Aryl thiol + Hydroperoxide <-> H2O + alcohol + Oxidized thiol-containing reductant (R-S-S-R)  (cytosol)
   Genes: WP_002010353.1 or WP_000924420.1

7. 2-mercaptoethanesulfonate,acetoacetate:NADP+ oxidoreductase
   Acetoacetate + Coenzyme M + NADP+ <-> CO2 + NADPH + 2-(2-Oxopropylthio)ethanesulfonate  (cytosol)
   Genes: WP_016096552.1

8. S-Methyl-3-phospho-1-thio-D-glycerate phosphohydrolase
   H2O + S-Methyl-3-phospho-1-thio-D-glycerate <-> H+ + S-Methyl-1-thio-D-glycerate + phosphate  (cytosol)
   Genes: BCERE0026_RS13595 or BCERE0026_RS10070 or WP_033706915.1

9. AMP,sulfite:thioredoxin-disulfide oxidoreductase(adenosine-5-phosphosulfate-forming), EC 1.8.4.10
   H2O + Phosphoadenosine phosphosulfate + Reduced thioredoxin -> AMP + 2 H+ + phosphate + Sulfite + Oxidized thioredoxin  (cytosol)
   Genes: BCERE0026_RS06510 and BCERE0026_RS06510
   MetaNetX MNXR81713

10. Thioredoxin reductase (EC 1.8.1.9)
   H+ + NADPH + Oxidized thioredoxin <-> NADP+ + Reduced thioredoxin  (cytosol)
   Genes: BCERE0026_RS24340 or BCERE0026_RS12910 or BCERE0026_RS23120 or WP_002065836.1 or BCERE0026_RS06875 or BCERE0026_RS01730
   MetaNetX MNXR84310

Genes: WP_002067265.1, BCERE0026_RS23220, WP_002067947.1, WP_016096107.1, BCERE0026_RS20030, 526990.3.3339_12.peg, BCERE0026_RS06525, WP_002010353.1, WP_000924420.1, WP_016096552.1, BCERE0026_RS13595, BCERE0026_RS10070, WP_033706915.1, BCERE0026_RS06510, 526990.3.857_15.peg, BCERE0026_RS24340, BCERE0026_RS12910, BCERE0026_RS23120, WP_002065836.1, BCERE0026_RS06875, BCERE0026_RS01730, WP_002067246.1, WP_002015930.1, BCERE0026_RS21130, BCERE0026_RS20470, WP_002034158.1

Subsystem: Sulfur metabolism